Aminobenzoate degradation in Coxiella burnetii RSA 331
Subsystem of 360115.5 (emmamglass/PATHGENN), a genome-scale metabolic model of Coxiella burnetii RSA 331. It holds 3 reactions and 3 genes.
The model file names no subsystems; reactions are grouped by the subsystem or pathway that their identifiers have in BiGG, VMH, KEGG or MetaCyc, so a group may be only a fragment of its pathway.
Identifiers like cbs:COXBURSA331_A0091 are KEGG genes, often of other species, which seem to stand in for this genome's matching genes.

- Benzoyl phosphate + H2O → Phosphate + H+ + Benzoate in the cytosol. Benzoyl phosphate phosphohydrolase (EC 3.6.1.7), encoded by cbs:COXBURSA331_A0091.
- Vanillin + H2O + NAD ⇌ Vanillate + NADH + 2 H+ in the cytosol. vanillin:NAD oxidoreductase (EC 1.2.1.67), encoded by pstg:E8M01_18255.
- Benzamide + H2O → NH3 + Benzoate in the cytosol. Acylamide aminohydrolase (EC 3.5.1.4), encoded by lagg:B0E33_10030.

Genes: cbs:COXBURSA331_A0091, pstg:E8M01_18255, lagg:B0E33_10030